One subsystem of 86332.0 (lanl/friendlyNets), a genome-scale metabolic model of Mogibacterium pumilum: 9 reactions and 10 genes.
The model file names no subsystems; reactions are grouped by the subsystem or pathway that their identifiers have in BiGG, VMH, KEGG or MetaCyc, so a group may be only a fragment of its pathway.

reaction | equation | compartment | EC | gene rule | PMID
ATP:oxaloacetate carboxy-lyase (transphosphorylating;phosphoenolpyruvate-forming) | Oxaloacetate + ATP => CO2 + Phosphoenolpyruvate + ADP | cytosol | 4.1.1.49 | WP_094234451.1 | -
2-phospho-D-glycerate hydro-lyase (phosphoenolpyruvate-forming) | 2-Phospho-D-glycerate <=> H2O + Phosphoenolpyruvate | cytosol | 4.2.1.11 | WP_094234315.1 | -
Acetate:CoA ligase (ADP-forming) | Acetate + ATP + CoA => Phosphate + ADP + Acetyl-CoA | cytosol | 6.2.1.13 | WP_094233911.1 or WP_094234017.1 | -
D-Glyceraldehyde-3-phosphate:NAD+ oxidoreductase(phosphorylating) | Glyceraldehyde3-phosphate + NAD + Phosphate <=> 1,3-Bisphospho-D-glycerate + NADH + H+ | cytosol | 1.2.1.12, 1.2.1.59 | WP_094234318.1 or WP_094234016.1 | -
ATP:3-phospho-D-glycerate 1-phosphotransferase | 3-Phosphoglycerate + ATP <=> ADP + 1,3-Bisphospho-D-glycerate | cytosol | 2.7.2.3 | WP_094234317.1 | -
D-glyceraldehyde-3-phosphate aldose-ketose-isomerase | Glyceraldehyde3-phosphate <=> Glycerone-phosphate | cytosol | 5.3.1.1 | WP_094234316.1 | -
2-Phospho-D-glycerate 2,3-phosphomutase | 2-Phospho-D-glycerate <=> 3-Phosphoglycerate | cytosol | 5.4.2.1, 5.4.2.11, 5.4.2.12 | WP_207651577.1 | -
Ethanol:NAD+ oxidoreductase | Ethanol + NAD <=> NADH + H+ + Acetaldehyde | cytosol | 1.1.1.1, 1.1.1.71 | WP_094233740.1 | -
alpha-D-Glucose 1-phosphate 1,6-phosphomutase | Glucose-1-phosphate => D-glucose-6-phosphate | cytosol | 5.4.2.2, 5.4.2.5 | - | -

Genes: WP_094234451.1, WP_094233911.1, WP_094234017.1, WP_094234318.1, WP_094234016.1, WP_094234316.1, WP_094234317.1, WP_207651577.1, WP_094233740.1, WP_094234315.1

Subsystem: Glycolysis / Gluconeogenesis